AGORA2 Streptococcus pneumoniae GA43264: Transport, extracellular
Organism: Streptococcus pneumoniae GA43264
142 reactions and 119 genes.

1. 4-aminobenzoic acid transport via proton symport (4ABZt2)
   4-Aminobenzoate [extracellular space] + H+ [extracellular space] -> 4-Aminobenzoate [cytosol] + H+ [cytosol]

2. Acetaldehyde Reversible Transport (ACALDt)
   Acetaldehyde [extracellular space] <-> Acetaldehyde [cytosol]

3. N-acetylglucosamine transport via proton symport irreversible (ACGAMt2)
   N-acetyl-D-glucosamine [extracellular space] + H+ [extracellular space] -> N-acetyl-D-glucosamine [cytosol] + H+ [cytosol]

4. N-Acetyl-D-glucosamine transport via PEP:Pyr PTS (ACGApts), EC 2.7.1.69
   N-acetyl-D-glucosamine [extracellular space] + Phosphoenolpyruvate [cytosol] -> N-acetyl-D-glucosamine 6-phosphate(2-) [cytosol] + Pyruvate [cytosol]
   Genes: CN16_RS11475 and CN16_RS11475 and CN16_RS09155 and unknown gene

5. N-acetylneuraminic acid uptake via ABC transporter (ACNAMabc)
   N-acetylneuraminate [extracellular space] + ATP [cytosol] + H2O [cytosol] -> N-acetylneuraminate [cytosol] + ADP [cytosol] + H+ [cytosol] + phosphate [cytosol]

6. acetate transporter (ACtr)
   Acetate [extracellular space] <-> Acetate [cytosol]

7. adenine transport in via proton symport (ADEt2)
   Adenine [extracellular space] + H+ [extracellular space] -> Adenine [cytosol] + H+ [cytosol]

8. L-alanyl-L-aspartate transport via ABC system (ALAASPabc)
   L-alanyl-L-aspartate [extracellular space] + ATP [cytosol] + H2O [cytosol] -> ADP [cytosol] + L-alanyl-L-aspartate [cytosol] + H+ [cytosol] + phosphate [cytosol]
   Genes: CN16_RS12425 or CN16_RS12435 or CN16_RS12430 or (CN16_RS12445 or CN16_RS05060 or CN16_RS14690 or CN16_RS10705 or CN16_RS07305)

9. L-alanyl-L-glutamine transport via ABC system (ALAGLNabc)
   L-alanyl-L-glutamine [extracellular space] + ATP [cytosol] + H2O [cytosol] -> ADP [cytosol] + L-alanyl-L-glutamine [cytosol] + H+ [cytosol] + phosphate [cytosol]
   Genes: CN16_RS12425 or CN16_RS12435 or CN16_RS12430 or (CN16_RS07305 or CN16_RS10705 or CN16_RS12445 or CN16_RS14690 or CN16_RS05060)

10. L-alanyl-L-glutamate transport via ABC system (ALAGLUabc)
   L-alanyl-L-glutamate [extracellular space] + ATP [cytosol] + H2O [cytosol] -> ADP [cytosol] + L-alanyl-L-glutamate [cytosol] + H+ [cytosol] + phosphate [cytosol]
   Genes: CN16_RS12425 or CN16_RS12435 or CN16_RS12430 or (CN16_RS12445 or CN16_RS05060 or CN16_RS14690 or CN16_RS07305 or CN16_RS10705)

11. L-alanylglycine transport via ABC system (ALAGLYabc)
   L-alanylglycine [extracellular space] + ATP [cytosol] + H2O [cytosol] -> ADP [cytosol] + L-alanylglycine [cytosol] + H+ [cytosol] + phosphate [cytosol]
   Genes: CN16_RS12425 or CN16_RS12435 or CN16_RS12430 or (CN16_RS10705 or CN16_RS07305 or CN16_RS12445 or CN16_RS14690 or CN16_RS05060)

12. L-alanyl-L-histidine transport via ABC system (ALAHISabc)
   L-alanyl-L-histidine [extracellular space] + ATP [cytosol] + H2O [cytosol] -> ADP [cytosol] + L-alanyl-L-histidine [cytosol] + H+ [cytosol] + phosphate [cytosol]
   Genes: CN16_RS12425 or CN16_RS12435 or CN16_RS12430 or (CN16_RS12445 or CN16_RS14690 or CN16_RS05060 or CN16_RS10705 or CN16_RS07305)

13. L-alanyl-L-leucine transport via ABC system (ALALEUabc)
   L-alanyl-L-leucine [extracellular space] + ATP [cytosol] + H2O [cytosol] -> ADP [cytosol] + L-alanyl-L-leucine [cytosol] + H+ [cytosol] + phosphate [cytosol]
   Genes: CN16_RS12425 or CN16_RS12435 or CN16_RS12430 or (CN16_RS14690 or CN16_RS05060 or CN16_RS12445 or CN16_RS07305 or CN16_RS10705)

14. L-alanyl-L-threonine transport via ABC system (ALATHRabc)
   L-alanyl-L-threonine [extracellular space] + ATP [cytosol] + H2O [cytosol] -> ADP [cytosol] + L-alanyl-L-threonine [cytosol] + H+ [cytosol] + phosphate [cytosol]
   Genes: CN16_RS12425 or CN16_RS12435 or CN16_RS12430 or (CN16_RS14690 or CN16_RS05060 or CN16_RS12445 or CN16_RS07305 or CN16_RS10705)

15. L-Alanine Reversible Transport via Proton Symport (ALAt2r)
   L-alanine [extracellular space] + H+ [extracellular space] <-> L-alanine [cytosol] + H+ [cytosol]

16. arbutin transport via PEP:Pyr PTS (ARBTpts)
   Arbutin [extracellular space] + Phosphoenolpyruvate [cytosol] -> Arbutin 6-phosphate [cytosol] + Pyruvate [cytosol]
   Genes: CN16_RS06015 and CN16_RS06015 and CN16_RS09155 and unknown gene and CN16_RS06015

17. L-arabinose transport via ABC system (ARBabc), EC 3.6.3.17
   L-arabinose [extracellular space] + ATP [cytosol] + H2O [cytosol] -> ADP [cytosol] + L-arabinose [cytosol] + H+ [cytosol] + phosphate [cytosol]
   Genes: (CN16_RS12475 and (CN16_RS12470 or CN16_RS03685) and (CN16_RS11955 or CN16_RS12465)) or CN16_RS10970

18. L-arginine transport via ABC system (ARGabc), EC 3.6.3.21
   L-arginine [extracellular space] + ATP [cytosol] + H2O [cytosol] -> ADP [cytosol] + L-arginine [cytosol] + H+ [cytosol] + phosphate [cytosol]
   Genes: 760817.3.806_30.peg

19. Y+Lat2 Utilized Transport (r1667)
   L-arginine [extracellular space] + Ornithine [cytosol] <-> L-arginine [cytosol] + Ornithine [extracellular space]
   Genes: 760817.3.2148.peg

20. L arginine transport in via proton symport (ARGt2)
   L-arginine [extracellular space] + H+ [extracellular space] -> L-arginine [cytosol] + H+ [cytosol]

21. L-asparagine reversible transport via proton symport (ASNt2r)
   L-asparagine [extracellular space] + H+ [extracellular space] <-> L-asparagine [cytosol] + H+ [cytosol]

22. L-aspartate reversible transport via proton symport (ASPt2r)
   L-aspartate [extracellular space] + H+ [extracellular space] <-> L-aspartate [cytosol] + H+ [cytosol]

23. Calcium transport via proton antiport, irreversible (CAt4i)
   calcium(2+) [extracellular space] + H+ [cytosol] -> calcium(2+) [cytosol] + H+ [extracellular space]

24. cadmium transport out via ABC system (CD2abc1), EC 3.6.3.3, 3.6.3.46
   ATP [cytosol] + Cadmium [cytosol] + H2O [cytosol] -> ADP [cytosol] + Cadmium [extracellular space] + H+ [cytosol] + phosphate [cytosol]
   Genes: CN16_RS13595 or CN16_RS06690

25. cadmium transport out via antiport, reversible (CD2t6r)
   Cadmium [cytosol] + H+ [extracellular space] + potassium [extracellular space] <-> Cadmium [extracellular space] + H+ [cytosol] + potassium [cytosol]
   Genes: CN16_RS12270

26. potassium transport via uniport reversible (facilitated diffusion) (Kt1r)
   potassium [extracellular space] <-> potassium [cytosol]

27. potassium proton antiporter irreversible (Kt3)
   H+ [extracellular space] + potassium [cytosol] -> H+ [cytosol] + potassium [extracellular space]
   Genes: (CN16_RS03630 or CN16_RS05625) or (CN16_RS03635 or CN16_RS05630)

28. Zinc transport out via antiport (ZN2t4)
   H+ [extracellular space] + potassium [extracellular space] + Zinc [cytosol] <-> H+ [cytosol] + potassium [cytosol] + Zinc [extracellular space]
   Genes: CN16_RS12270

29. zinc transport via ABC system (ZNabc), EC 3.6.3.5
   ATP [cytosol] + H2O [cytosol] + Zinc [extracellular space] -> ADP [cytosol] + H+ [cytosol] + phosphate [cytosol] + Zinc [cytosol]
   Genes: CN16_RS13965 and unknown gene and CN16_RS13960

30. cellobiose transport via PEPPyr PTS (CELBpts)
   cellobiose [extracellular space] + Phosphoenolpyruvate [cytosol] -> 6-Phospho-beta-D-glucosyl-(1,4)-D-glucose [cytosol] + Pyruvate [cytosol]
   Genes: ((CN16_RS04800 or CN16_RS12035 or CN16_RS05600 or CN16_RS12015 or CN16_RS04535 or CN16_RS13105) and (CN16_RS04790 or CN16_RS04525)) or (CN16_RS12025 or CN16_RS04780 or CN16_RS13110 or CN16_RS04530)

31. L-cysteinylglycine transport via ABC system (CGLYabc)
   ATP [cytosol] + L-cysteinylglycine [extracellular space] + H2O [cytosol] -> ADP [cytosol] + L-cysteinylglycine [cytosol] + H+ [cytosol] + phosphate [cytosol]
   Genes: CN16_RS12425 or CN16_RS12435 or CN16_RS12430 or (CN16_RS07305 or CN16_RS10705 or CN16_RS05060 or CN16_RS14690 or CN16_RS12445)

32. CO2 Transporter via Diffusion (CO2t)
   CO2 [extracellular space] <-> CO2 [cytosol]

33. cobalt transport in/out via permease (no H+) (COBALTt5)
   Co2+ [cytosol] <-> Co2+ [extracellular space]
   Genes: CN16_RS11810 or CN16_RS04230

34. L-cysteine transport via ABC system (CYSabc), EC 3.6.3.21
   ATP [cytosol] + L-cysteine [extracellular space] + H2O [cytosol] -> ADP [cytosol] + L-cysteine [cytosol] + H+ [cytosol] + phosphate [cytosol]
   Genes: 760817.3.158_19.peg or 760817.3.607_19.peg

35. M-diaminopimelic acid ABC transport (DAPabc)
   meso-2,6-Diaminoheptanedioate [extracellular space] + ATP [cytosol] + H2O [cytosol] -> meso-2,6-Diaminoheptanedioate [cytosol] + ADP [cytosol] + H+ [cytosol] + phosphate [cytosol]

36. Gemcitabine (2,2-difluorodeoxycytidine) Purine nucleoside ABC transporter (DFDCYTDabc)
   ATP [cytosol] + Gemcitabine [extracellular space] + H2O [cytosol] -> ADP [cytosol] + Gemcitabine [cytosol] + H+ [cytosol] + phosphate [cytosol]
   Genes: 760817.3.827_22.peg or 760817.3.828_23.peg or 760817.3.829_24.peg or 760817.3.830_25.peg

37. 2,2-Difluorodeoxyuridine export (DFDURIte)
   2,2-Difluorodeoxyuridine [cytosol] -> 2,2-Difluorodeoxyuridine [extracellular space]
   Genes: 760817.3.827_22.peg or 760817.3.828_23.peg or 760817.3.829_24.peg or 760817.3.830_25.peg

38. ethanol reversible transport via proton symport (ETOHt2r)
   Ethanol [extracellular space] + H+ [extracellular space] <-> Ethanol [cytosol] + H+ [cytosol]

39. iron (II) transport via ABC system (FE2abc)
   ATP [cytosol] + Fe2+ [extracellular space] + H2O [cytosol] -> ADP [cytosol] + Fe2+ [cytosol] + H+ [cytosol] + phosphate [cytosol]

40. iron (III) transport via ABC system (FE3abc), EC 3.6.3.30
   ATP [cytosol] + Fe3+ [extracellular space] + H2O [cytosol] -> ADP [cytosol] + Fe3+ [cytosol] + H+ [cytosol] + phosphate [cytosol]

41. Folate Transport by ABCa11 (FOLABCCte)
   ATP [cytosol] + Folate [cytosol] + H2O [cytosol] -> ADP [cytosol] + Folate [extracellular space] + H+ [cytosol] + phosphate [cytosol]
   Genes: 760817.3.2219_27.peg

42. formate transport via diffusion (FORt)
   Formate [extracellular space] <-> Formate [cytosol]

43. D-fructose transport via PEP:Pyr PTS (FRUpts)
   D-Fructose [extracellular space] + Phosphoenolpyruvate [cytosol] -> D-Fructose 1-phosphate [cytosol] + Pyruvate [cytosol]
   Genes: (CN16_RS07690 or CN16_RS11140) and (CN16_RS11140 or CN16_RS07690) and CN16_RS09155 and unknown gene and (CN16_RS11140 or CN16_RS07690)

44. Transport of D-Fructose via Uniport (FRUt1r)
   D-Fructose [extracellular space] <-> D-Fructose [cytosol]

45. Galactitol transport via PEP:Pyr PTS (GALTpts)
   galactitol [extracellular space] + Phosphoenolpyruvate [cytosol] -> Galactitol 1-phosphate [cytosol] + Pyruvate [cytosol]
   Genes: unknown genes and CN16_RS09155 and unknown gene

46. D-galactose transport via ABC system (GALabc), EC 3.6.3.17
   ATP [cytosol] + D-Galactose [extracellular space] + H2O [cytosol] -> ADP [cytosol] + D-Galactose [cytosol] + H+ [cytosol] + phosphate [cytosol]

47. D-glucosamine transport via PEP:Pyr PTS (GAMpts)
   D-Glucosamine [extracellular space] + Phosphoenolpyruvate [cytosol] -> D-Glucosamine 6-phosphate [cytosol] + Pyruvate [cytosol]
   Genes: CN16_RS09155 and unknown gene

48. Glycoaldehydye reversible transport (GCALDt)
   glycolaldehyde [extracellular space] <-> glycolaldehyde [cytosol]

49. glucuronate transport in via proton symport (GLCURt2r)
   D-glucuronate [extracellular space] + H+ [extracellular space] <-> D-glucuronate [cytosol] + H+ [cytosol]

50. D-glucose transport via ABC system (GLCabc), EC 3.6.3.17
   ATP [cytosol] + D-glucose [extracellular space] + H2O [cytosol] -> ADP [cytosol] + D-glucose [cytosol] + H+ [cytosol] + phosphate [cytosol]
   Genes: ((CN16_RS11955 or CN16_RS12465) and (CN16_RS03685 or CN16_RS12470) and CN16_RS12475) or CN16_RS10970

51. D-glucose transport via PEP:Pyr PTS (GLCpts)
   D-glucose [extracellular space] + Phosphoenolpyruvate [cytosol] -> D-Glucose 6-phosphate [cytosol] + Pyruvate [cytosol]
   Genes: unknown genes and CN16_RS09155 and unknown gene) or (CN16_RS06835 and CN16_RS06835)

52. L-glutamine transport via ABC system (GLNabc), EC 3.6.3.21
   ATP [cytosol] + L-glutamine [extracellular space] + H2O [cytosol] -> ADP [cytosol] + L-glutamine [cytosol] + H+ [cytosol] + phosphate [cytosol]
   Genes: 760817.3.1269_24.peg

53. L-glutamate transport via proton symport, reversible (GLUt2r)
   L-glutamate [extracellular space] + H+ [extracellular space] <-> L-glutamate [cytosol] + H+ [cytosol]

54. Glycyl-L-asparagine transport via ABC system (GLYASNabc)
   ATP [cytosol] + Glycyl-L-asparagine [extracellular space] + H2O [cytosol] -> ADP [cytosol] + Glycyl-L-asparagine [cytosol] + H+ [cytosol] + phosphate [cytosol]
   Genes: CN16_RS12425 or CN16_RS12435 or CN16_RS12430 or (CN16_RS05060 or CN16_RS14690 or CN16_RS12445 or CN16_RS10705 or CN16_RS07305)

55. Glycyl-L-aspartate transport via ABC system (GLYASPabc)
   ATP [cytosol] + Glycyl-L-aspartate [extracellular space] + H2O [cytosol] -> ADP [cytosol] + Glycyl-L-aspartate [cytosol] + H+ [cytosol] + phosphate [cytosol]
   Genes: CN16_RS12425 or CN16_RS12435 or CN16_RS12430 or (CN16_RS07305 or CN16_RS10705 or CN16_RS12445 or CN16_RS05060 or CN16_RS14690)

56. Glycine betaine transport via ABC system (GLYBabc)
   ATP [cytosol] + glycine betaine [extracellular space] + H2O [cytosol] -> ADP [cytosol] + glycine betaine [cytosol] + H+ [cytosol] + phosphate [cytosol]
   Genes: CN16_RS12290 or CN16_RS12285

57. Gly-Cys ABC transporter (GLYCYSabc)
   ATP [cytosol] + Gly-Cys [extracellular space] + H2O [cytosol] -> ADP [cytosol] + Gly-Cys [cytosol] + H+ [cytosol] + phosphate [cytosol]
   Genes: CN16_RS12425 or CN16_RS12435 or CN16_RS12430 or (CN16_RS12445 or CN16_RS05060 or CN16_RS14690 or CN16_RS07305 or CN16_RS10705)

58. Glycerol Transport via Channel (GLYCt)
   Glycerol [cytosol] <-> Glycerol [extracellular space]
   Genes: CN16_RS14025

59. Glycyl-L-glutamine transport via ABC system (GLYGLNabc)
   ATP [cytosol] + Glycyl-L-glutamine [extracellular space] + H2O [cytosol] -> ADP [cytosol] + Glycyl-L-glutamine [cytosol] + H+ [cytosol] + phosphate [cytosol]
   Genes: CN16_RS12425 or CN16_RS12435 or CN16_RS12430 or (CN16_RS05060 or CN16_RS14690 or CN16_RS12445 or CN16_RS10705 or CN16_RS07305)

60. Glycyl-L-glutamate transport via ABC system (GLYGLUabc)
   ATP [cytosol] + Glycyl-L-glutamate [extracellular space] + H2O [cytosol] -> ADP [cytosol] + Glycyl-L-glutamate [cytosol] + H+ [cytosol] + phosphate [cytosol]
   Genes: CN16_RS12425 or CN16_RS12435 or CN16_RS12430 or (CN16_RS07305 or CN16_RS10705 or CN16_RS14690 or CN16_RS05060 or CN16_RS12445)

61. Transport of Glycylleucine by the Apical Pept1 Amino Acid Transporters (GLYLEUPEPT1tc)
   Glycylleucine [extracellular space] + H+ [extracellular space] -> Glycylleucine [cytosol] + H+ [cytosol]
   Genes: CN16_RS12425 or CN16_RS12435 or CN16_RS12430 or (CN16_RS10705 or CN16_RS07305 or CN16_RS14690 or CN16_RS05060 or CN16_RS12445)

62. Glycyl-L-methionine transport via ABC system (GLYMETabc)
   ATP [cytosol] + Glycyl-L-methionine [extracellular space] + H2O [cytosol] -> ADP [cytosol] + Glycyl-L-methionine [cytosol] + H+ [cytosol] + phosphate [cytosol]
   Genes: CN16_RS12425 or CN16_RS12435 or CN16_RS12430 or (CN16_RS14690 or CN16_RS05060 or CN16_RS12445 or CN16_RS10705 or CN16_RS07305)

63. Glycyl-L-phenylalanine transport via ABC system (GLYPHEabc)
   ATP [cytosol] + Glycylphenylalanine [extracellular space] + H2O [cytosol] -> ADP [cytosol] + Glycylphenylalanine [cytosol] + H+ [cytosol] + phosphate [cytosol]
   Genes: CN16_RS12425 or CN16_RS12435 or CN16_RS12430 or (CN16_RS10705 or CN16_RS07305 or CN16_RS12445 or CN16_RS14690 or CN16_RS05060)

64. Glycyl-L-proline transport via ABC system (GLYPROabc)
   ATP [cytosol] + Glycylproline [extracellular space] + H2O [cytosol] -> ADP [cytosol] + Glycylproline [cytosol] + H+ [cytosol] + phosphate [cytosol]
   Genes: CN16_RS12425 or CN16_RS12435 or CN16_RS12430 or (CN16_RS10705 or CN16_RS07305 or CN16_RS12445 or CN16_RS05060 or CN16_RS14690)

65. Glycyl-L-tyrosine transport via ABC system (GLYTYRabc)
   ATP [cytosol] + Glycyl-L-tyrosine [extracellular space] + H2O [cytosol] -> ADP [cytosol] + Glycyl-L-tyrosine [cytosol] + H+ [cytosol] + phosphate [cytosol]
   Genes: CN16_RS12425 or CN16_RS12435 or CN16_RS12430 or (CN16_RS10705 or CN16_RS07305 or CN16_RS05060 or CN16_RS14690 or CN16_RS12445)

66. H2O Transport via Diffusion (H2Ot)
   H2O [extracellular space] <-> H2O [cytosol]

67. Heme transport via ABC system (HEMEti), EC 3.6.3.41
   ATP [cytosol] + H2O [cytosol] + Protoheme [extracellular space] -> ADP [cytosol] + H+ [cytosol] + Protoheme [cytosol] + phosphate [cytosol]

68. Mercury (Hg+2) ABC transporter (HG2abc)
   ATP [cytosol] + H2O [cytosol] + Hg2+ [cytosol] -> ADP [cytosol] + H+ [cytosol] + Hg2+ [extracellular space] + phosphate [cytosol]
   Genes: CN16_RS13595 or CN16_RS06690

69. L-histidine reversible transport via proton symport (HISt2r)
   H+ [extracellular space] + L-histidine [extracellular space] <-> H+ [cytosol] + L-histidine [cytosol]

70. Hydroxymethylpyrimidine transport via ABC (HMPyrABC)
   4-Amino-5-hydroxymethyl-2-methylpyrimidine [extracellular space] + ATP [cytosol] + H2O [cytosol] -> 4-Amino-5-hydroxymethyl-2-methylpyrimidine [cytosol] + ADP [cytosol] + H+ [cytosol] + phosphate [cytosol]
   Genes: 760817.3.703_26.peg or 760817.3.704_27.peg or 760817.3.705_28.peg

71. L-isoleucine transport via ABC system (ILEabc)
   ATP [cytosol] + H2O [cytosol] + L-isoleucine [extracellular space] -> ADP [cytosol] + H+ [cytosol] + L-isoleucine [cytosol] + phosphate [cytosol]
   Genes: 760817.3.730_22.peg or 760817.3.732_23.peg or 760817.3.733_26.peg or 760817.3.734_25.peg or 760817.3.735_24.peg

72. Transport of L-Isoleucine  via Diffusion (ILEtec)
   L-isoleucine [extracellular space] <-> L-isoleucine [cytosol]
   Genes: 760817.3.156_29.peg

73. L isoleucine transport in via proton symport (ILEt2)
   H+ [extracellular space] + L-isoleucine [extracellular space] -> H+ [cytosol] + L-isoleucine [cytosol]
   Genes: CN16_RS06220

74. Transport of L-Isoleucine  via Sodium Symport (ILEt4)
   L-isoleucine [extracellular space] + Sodium [extracellular space] -> L-isoleucine [cytosol] + Sodium [cytosol]
   Genes: 760817.3.613_27.peg

75. Inulin import through ABC transport system (INULINabc)
   ATP [cytosol] + H2O [cytosol] + Chicory inulin [extracellular space] -> ADP [cytosol] + H+ [cytosol] + Chicory inulin [cytosol] + phosphate [cytosol]

76. Lactose transport via PEP:Pyr PTS (LACpts), EC 2.8.3.1
   Lactose [extracellular space] + Phosphoenolpyruvate [cytosol] -> Lactose 6-phosphate [cytosol] + Pyruvate [cytosol]
   Genes: (CN16_RS09195 or CN16_RS05620) or (CN16_RS09200 or CN16_RS05610) or (CN16_RS09195 or CN16_RS05620)

77. L-leucine transport via ABC system (LEUabc)
   ATP [cytosol] + H2O [cytosol] + L-leucine [extracellular space] -> ADP [cytosol] + H+ [cytosol] + L-leucine [cytosol] + phosphate [cytosol]
   Genes: 760817.3.730_22.peg or 760817.3.732_23.peg or 760817.3.733_26.peg or 760817.3.734_25.peg or 760817.3.735_24.peg

78. L-leucine reversible transport via proton symport (LEUt2r)
   H+ [extracellular space] + L-leucine [extracellular space] <-> H+ [cytosol] + L-leucine [cytosol]
   Genes: CN16_RS06220

79. Transport of L-Leucine via Sodium Symport (LEUt4)
   L-leucine [extracellular space] + Sodium [extracellular space] -> L-leucine [cytosol] + Sodium [cytosol]
   Genes: 760817.3.613_27.peg

80. L-Lactate Reversible Transport via Proton Symport (L_LACt2r)
   H+ [extracellular space] + L-lactate [extracellular space] <-> H+ [cytosol] + L-lactate [cytosol]

81. maltohexaose transport via ABC system (MALTHXabc)
   ATP [cytosol] + H2O [cytosol] + Maltohexaose [extracellular space] -> ADP [cytosol] + H+ [cytosol] + Maltohexaose [cytosol] + phosphate [cytosol]
   Genes: CN16_RS13640 or CN16_RS13645 or CN16_RS13635

82. Maltotriose transport via ABC system (MALTTRabc), EC 3.6.3
   ATP [cytosol] + H2O [cytosol] + maltotriose [extracellular space] -> ADP [cytosol] + H+ [cytosol] + maltotriose [cytosol] + phosphate [cytosol]
   Genes: CN16_RS13640 and CN16_RS13635 and unknown gene and CN16_RS13645

83. maltose transport via ABC system (MALTabc), EC 3.6.3.19
   ATP [cytosol] + H2O [cytosol] + Maltose [extracellular space] -> ADP [cytosol] + H+ [cytosol] + Maltose [cytosol] + phosphate [cytosol]
   Genes: ((CN16_RS12470 or CN16_RS03685) and (CN16_RS11955 or CN16_RS12465) and CN16_RS12475) or CN16_RS10970 or (CN16_RS13645 and CN16_RS13635 and CN16_RS13640)

84. maltose transport via PEP:Pyr PTS (MALTpts)
   Maltose [extracellular space] + Phosphoenolpyruvate [cytosol] -> Maltose 6-phosphate [cytosol] + Pyruvate [cytosol]
   Genes: unknown gene and CN16_RS09155 and CN16_RS06835 and CN16_RS06835

85. mannotriose transport via ABC transporter (MANTRabc)
   ATP [cytosol] + H2O [cytosol] + mannotriose (beta-1,4) [extracellular space] -> ADP [cytosol] + H+ [cytosol] + mannotriose (beta-1,4) [cytosol] + phosphate [cytosol]

86. D-mannose transport via PEP:Pyr PTS (MANpts)
   D-Mannose [extracellular space] + Phosphoenolpyruvate [cytosol] -> D-Mannose 6-phosphate [cytosol] + Pyruvate [cytosol]
   Genes: CN16_RS04685 or ((CN16_RS13920 or CN16_RS04690) and CN16_RS04695 and CN16_RS09155 and unknown gene and CN16_RS04695)

87. L-methionyl-L-alanine transport via ABC system (METALAabc)
   ATP [cytosol] + H2O [cytosol] + L-methionyl-L-alanine [extracellular space] -> ADP [cytosol] + H+ [cytosol] + L-methionyl-L-alanine [cytosol] + phosphate [cytosol]
   Genes: CN16_RS12425 or CN16_RS12435 or CN16_RS12430 or (CN16_RS12445 or CN16_RS14690 or CN16_RS05060 or CN16_RS07305 or CN16_RS10705)

88. D-methionine transport via ABC system (METDabc)
   ATP [cytosol] + H2O [cytosol] + D-Methionine [extracellular space] -> ADP [cytosol] + H+ [cytosol] + D-Methionine [cytosol] + phosphate [cytosol]
   Genes: unknown gene and CN16_RS04100 and CN16_RS04085

89. L-methionine S-oxide transport via ABC system (METSOX1abc)
   ATP [cytosol] + H2O [cytosol] + L-Methionine Sulfoxide [extracellular space] -> ADP [cytosol] + H+ [cytosol] + L-Methionine Sulfoxide [cytosol] + phosphate [cytosol]
   Genes: CN16_RS04085 and unknown gene and CN16_RS04100

90. L-methionine R-oxide transport via ABC system (METSOX2abc)
   ATP [cytosol] + H2O [cytosol] + L-methionine-R-sulfoxide [extracellular space] -> ADP [cytosol] + H+ [cytosol] + L-methionine-R-sulfoxide [cytosol] + phosphate [cytosol]
   Genes: unknown gene and CN16_RS04100 and CN16_RS04085

91. L-methionine transport via ABC system (METabc)
   ATP [cytosol] + H2O [cytosol] + L-methionine [extracellular space] -> ADP [cytosol] + H+ [cytosol] + L-methionine [cytosol] + phosphate [cytosol]
   Genes: 760817.3.1340_23.peg or 760817.3.159_25.peg or 760817.3.161_23.peg or 760817.3.162_24.peg or 760817.3.1882_23.peg or 760817.3.492_26.peg or 760817.3.494_27.peg or 760817.3.495_28.peg

92. Menaquinone secretion (menaquinone 7) (MK7te)
   Menaquinone 7 [extracellular space] -> Menaquinone 7 [cytosol]

93. mannitol transport via PEP:Pyr PTS (MNLpts)
   D-Mannitol [extracellular space] + Phosphoenolpyruvate [cytosol] -> D-Mannitol 1-phosphate [cytosol] + Pyruvate [cytosol]
   Genes: CN16_RS05200 and unknown gene and CN16_RS09155 and CN16_RS05200 and CN16_RS05210

94. manganese transport via ABC system (MNabc), EC 3.6.3.35
   ATP [cytosol] + H2O [cytosol] + Mn2+ [extracellular space] -> ADP [cytosol] + H+ [cytosol] + Mn2+ [cytosol] + phosphate [cytosol]
   Genes: CN16_RS11305 and CN16_RS11295 and unknown gene and CN16_RS11300

95. Nicotinic acid transport in via ABC transporter (NACabc)
   ATP [cytosol] + H2O [cytosol] + Nicotinate [extracellular space] -> ADP [cytosol] + H+ [cytosol] + Nicotinate [cytosol] + phosphate [cytosol]
   Genes: 760817.3.1261.peg

96. Sodium Proton Antiporter (H:Na Is 1:1) (NAt3_1)
   H+ [extracellular space] + Sodium [cytosol] <-> H+ [cytosol] + Sodium [extracellular space]
   Genes: CN16_RS06345 or (unknown gene and CN16_RS06345)

97. Nicotinamide transport by proton symport reversible (NCAMt2r)
   H+ [cytosol] + Nicotinamide [cytosol] <-> H+ [extracellular space] + Nicotinamide [extracellular space]

98. Transport of Ammonium ion (NH4tb), EC 3.2.1.18
   Ammonium [extracellular space] <-> Ammonium [cytosol]

99. NMN permease (NMNP)
   NMN [extracellular space] -> NMN [cytosol]
   Genes: 760817.3.1856_8.peg

100. O2 transport in via diffusion (O2t5i)
   O2 [extracellular space] -> O2 [cytosol]

101. Lead (Pb+2) ABC transporter (PBt)
   ATP [cytosol] + H2O [cytosol] + Lead [cytosol] -> ADP [cytosol] + H+ [cytosol] + Lead [extracellular space] + phosphate [cytosol]
   Genes: CN16_RS06690 or CN16_RS13595

102. phosphate transport via ABC system (PIabc), EC 3.6.3.27
   ATP [cytosol] + H2O [cytosol] + phosphate [extracellular space] -> ADP [cytosol] + H+ [cytosol] + 2 phosphate [cytosol]
   Genes: (CN16_RS13505 or CN16_RS0103005) and (CN16_RS13515 or CN16_RS10165) and (CN16_RS13510 or CN16_RS10170) and (CN16_RS13520 or CN16_RS10160 or CN16_RS10155)

103. PIt7ir
   3 Sodium [extracellular space] + phosphate [extracellular space] -> 3 Sodium [cytosol] + phosphate [cytosol]
   Genes: CN16_RS05695

104. Pantothenate transport via ECF transporter (PNTOabc)
   ATP [cytosol] + H2O [cytosol] + (R)-Pantothenate [extracellular space] -> ADP [cytosol] + H+ [cytosol] + phosphate [cytosol] + (R)-Pantothenate [cytosol]

105. L-proline transport via ABC system (PROabc)
   ATP [cytosol] + H2O [cytosol] + L-proline [extracellular space] -> ADP [cytosol] + H+ [cytosol] + phosphate [cytosol] + L-proline [cytosol]
   Genes: CN16_RS12290 or CN16_RS12285

106. Putrescine-ABC transport (PTRCabc), EC 3.6.3.31
   ATP [cytosol] + H2O [cytosol] + Putrescine [extracellular space] -> ADP [cytosol] + H+ [cytosol] + phosphate [cytosol] + Putrescine [cytosol]
   Genes: unknown gene and CN16_RS10115 and unknown gene and CN16_RS10120 and unknown gene and CN16_RS10110 and unknown gene

107. Pyridoxine transport via ECF transporter (PYDXNabc)
   ATP [cytosol] + H2O [cytosol] + Pyridoxine [extracellular space] -> ADP [cytosol] + H+ [cytosol] + phosphate [cytosol] + Pyridoxine [cytosol]
   Genes: 760817.3.1594_18.peg

108. Ubiquinone-8 uptake via ABC transporter (Q8abc)
   ATP [cytosol] + H2O [cytosol] + Ubiquinone-8 [extracellular space] -> ADP [cytosol] + H+ [cytosol] + phosphate [cytosol] + Ubiquinone-8 [cytosol]

109. raffinose transport via ABC system (import) (RAFFabc)
   ATP [cytosol] + H2O [cytosol] + Raffinose [extracellular space] -> ADP [cytosol] + H+ [cytosol] + phosphate [cytosol] + Raffinose [cytosol]

110. riboflavin transport in via proton symport reversible (RIBFLVt2r)
   H+ [extracellular space] + Riboflavin [extracellular space] <-> H+ [cytosol] + Riboflavin [cytosol]
   Genes: CN16_RS05665

111. Riboflavin Transport (ATP Dependent) (RIBFLVt3)
   ATP [cytosol] + H2O [cytosol] + Riboflavin [extracellular space] -> ADP [cytosol] + H+ [cytosol] + phosphate [cytosol] + Riboflavin [cytosol]
   Genes: 760817.3.497.peg

112. salicin transport via PEP:Pyr PTS (SALCpts)
   Phosphoenolpyruvate [cytosol] + Salicin [extracellular space] -> Pyruvate [cytosol] + Salicin 6-phosphate [cytosol]
   Genes: CN16_RS06015 and CN16_RS06015 and CN16_RS06015 and CN16_RS09155 and unknown gene

113. D sorbitol transport via PEPPyr PTS (SBTpts)
   Phosphoenolpyruvate [cytosol] + D-glucitol [extracellular space] -> Pyruvate [cytosol] + D-Sorbitol 6-phosphate [cytosol]
   Genes: unknown genes and CN16_RS09155

114. sulfate transport in via proton symport (SO4t2)
   H+ [extracellular space] + sulfate [extracellular space] <-> H+ [cytosol] + sulfate [cytosol]

115. spermidine transport via ABC system (SPMDabc), EC 3.6.3.31
   ATP [cytosol] + H2O [cytosol] + Spermidine [extracellular space] -> ADP [cytosol] + H+ [cytosol] + phosphate [cytosol] + Spermidine [cytosol]
   Genes: unknown genes and CN16_RS10115 and CN16_RS10120 and CN16_RS10110 and unknown genes

116. stachyose transport via ABC system (import) (STYSabc)
   ATP [cytosol] + H2O [cytosol] + Stachyose [extracellular space] -> ADP [cytosol] + H+ [cytosol] + phosphate [cytosol] + Stachyose [cytosol]

117. succinate transport via proton symport (SUCCt2r)
   H+ [extracellular space] + Succinate [extracellular space] <-> H+ [cytosol] + Succinate [cytosol]

118. sucrose transport via PEP:Pyr PTS (SUCpts), EC 2.7.1.69
   Phosphoenolpyruvate [cytosol] + Sucrose [extracellular space] -> Pyruvate [cytosol] + Sucrose 6-phosphate [cytosol]
   Genes: unknown gene and CN16_RS09155 and CN16_RS11660 and CN16_RS11660

119. thiamine transport via ABC system (THMabc)
   ATP [cytosol] + H2O [cytosol] + Thiamin [extracellular space] -> ADP [cytosol] + H+ [cytosol] + phosphate [cytosol] + Thiamin [cytosol]
   Genes: 760817.3.2198_25.peg or 760817.3.2199_43.peg or 760817.3.2200_44.peg

120. L-threonine reversible transport via proton symport (THRt2r)
   H+ [extracellular space] + L-threonine [extracellular space] <-> H+ [cytosol] + L-threonine [cytosol]

121. Trimethylamine N-oxide transport via proton symport, reversible (TMAOt2r)
   H+ [extracellular space] + Trimethylamine N-oxide [extracellular space] <-> H+ [cytosol] + Trimethylamine N-oxide [cytosol]

122. Trimethylamine transport via proton symport, reversible (TMAt2r)
   H+ [extracellular space] + trimethylamine [extracellular space] <-> H+ [cytosol] + trimethylamine [cytosol]

123. trehalose transport via PEP:Pyr PTS (TREpts), EC 2.7.1.69
   Phosphoenolpyruvate [cytosol] + Trehalose [extracellular space] -> Pyruvate [cytosol] + alpha,alpha-Trehalose 6-phosphate [cytosol]
   Genes: CN16_RS12395 and CN16_RS12395 and CN16_RS09155 and unknown gene

124. uracil transport in via proton symport (URAt2)
   H+ [extracellular space] + uracil [extracellular space] -> H+ [cytosol] + uracil [cytosol]
   Genes: CN16_RS09655

125. L-valine transport via ABC system (VALabc)
   ATP [cytosol] + H2O [cytosol] + L-valine [extracellular space] -> ADP [cytosol] + H+ [cytosol] + phosphate [cytosol] + L-valine [cytosol]
   Genes: 760817.3.730_22.peg or 760817.3.732_23.peg or 760817.3.733_26.peg or 760817.3.734_25.peg or 760817.3.735_24.peg

126. L-Valine Transport via Diffusion (Extracellular to Cytosol) (VALtec)
   L-valine [extracellular space] <-> L-valine [cytosol]
   Genes: 760817.3.156_29.peg

127. L valine transport in via proton symport (VALt2)
   H+ [extracellular space] + L-valine [extracellular space] -> H+ [cytosol] + L-valine [cytosol]
   Genes: CN16_RS06220

128. L-Valine Transport in via Sodium Symport (VALt4)
   Sodium [extracellular space] + L-valine [extracellular space] -> Sodium [cytosol] + L-valine [cytosol]
   Genes: 760817.3.613_27.peg

129. xanthine transport in via proton symport (XANt2)
   H+ [extracellular space] + Xanthine [extracellular space] -> H+ [cytosol] + Xanthine [cytosol]
   Genes: 760817.3.1844.peg

130. D-xylose transport via ABC system (XYLabc)
   ATP [cytosol] + H2O [cytosol] + aldehydo-D-xylose [extracellular space] -> ADP [cytosol] + H+ [cytosol] + phosphate [cytosol] + aldehydo-D-xylose [cytosol]

131. Free Diffusion (r1421)
   formaldehyde [extracellular space] <-> formaldehyde [cytosol]

132. Major Facilitator(MFS) TCDB:2.A.1.14.6 (r2137)
   Chloride [extracellular space] <-> Chloride [cytosol]

133. 7-Aminoclonazepam transport, reversible, hypothetical reaction (t7ACZP)
   7-Aminoclonazepam [extracellular space] <-> 7-Aminoclonazepam [cytosol]

134. 7-Amino Nitrozepam transport, reversible, hypothetical reaction (tANZP)
   7-Amino Nitrozepam [extracellular space] <-> 7-Amino Nitrozepam [cytosol]

135. Chloramphenicol transport, reversible, hypothetical reaction (tCAP)
   Chloramphenicol [extracellular space] <-> Chloramphenicol [cytosol]

136. Clonazepam transport, reversible, hypothetical reaction (tCZP)
   Clonazepam [extracellular space] <-> Clonazepam [cytosol]

137. Nitrosochloramphenicol transport, reversible, hypothetical reaction (tNCAP)
   Nitrosochloramphenicol [extracellular space] <-> Nitrosochloramphenicol [cytosol]

138. Nitrazepam transport, reversible, hypothetical reaction (tNZP)
   Nitrazepam, Benzalin, Neozepam [extracellular space] <-> Nitrazepam, Benzalin, Neozepam [cytosol]

139. Copper transport via ABC system (Cuabc), EC 3.6.3.4
   ATP [cytosol] + Cu2+ [extracellular space] + H2O [cytosol] -> ADP [cytosol] + Cu2+ [cytosol] + H+ [cytosol] + phosphate [cytosol]
   Genes: CN16_RS13595 or CN16_RS06690

140. Copper export via ATPase (Cut1), EC 3.6.3, 3.6.3.4
   ATP [cytosol] + Cu2+ [cytosol] + H2O [cytosol] -> ADP [cytosol] + Cu2+ [extracellular space] + H+ [cytosol] + phosphate [cytosol]
   Genes: CN16_RS13595 or CN16_RS06690

141. magnesium transport via ABC system (MG2abc), EC 3.6.3.2
   ATP [cytosol] + H2O [cytosol] + magnesium [extracellular space] -> ADP [cytosol] + H+ [cytosol] + magnesium [cytosol] + phosphate [cytosol]

142. magnesium transport in/out via permease (no H+) (MGt5)
   magnesium [cytosol] <-> magnesium [extracellular space]
   Genes: CN16_RS04230 or CN16_RS11810